Transport, Outer Membrane Porin in Escherichia coli (genome 562.20517) (part 2 of 2)
Subsystem of BiGGr 562_20517, a genome-scale metabolic model of Escherichia coli (genome 562.20517). It holds 275 reactions and 7 genes.

- D-mannitol [extracellular space] <=> D-mannitol [periplasm]. mannitol transport via diffusion (extracellular to periplasm), encoded by EMLEAOCG_01844 or EMLEAOCG_00805 or EMLEAOCG_03239 or EMLEAOCG_02531.
- D-glucopyranose 6-phosphate(2-) [extracellular space] <=> D-glucopyranose 6-phosphate(2-) [periplasm]. glucose 6-phosphate transport via diffusion (extracellular to periplasm), encoded by EMLEAOCG_03239 or EMLEAOCG_02531 or EMLEAOCG_01844 or EMLEAOCG_00805.
- sodium(1+) [extracellular space] <=> sodium(1+) [periplasm]. sodium transport via diffusion (extracellular to periplasm), encoded by EMLEAOCG_03239 or EMLEAOCG_02531 or EMLEAOCG_01844 or EMLEAOCG_00805.
- molybdate [extracellular space] <=> molybdate [periplasm]. molybdate transport via diffusion (extracellular to periplasm), encoded by EMLEAOCG_03239 or EMLEAOCG_02531 or EMLEAOCG_01844 or EMLEAOCG_00805.
- nickel(2+) [extracellular space] <=> nickel(2+) [periplasm]. nickel transport via diffusion (extracellular to periplasm), encoded by EMLEAOCG_03239 or EMLEAOCG_02531 or EMLEAOCG_01844 or EMLEAOCG_00805.
- nicotinate [extracellular space] <=> nicotinate [periplasm]. Nicotinic acid transport via diffusion (extracellular to periplasm), encoded by EMLEAOCG_03239 or EMLEAOCG_02531 or EMLEAOCG_01844 or EMLEAOCG_00805.
- ammonium [extracellular space] <=> ammonium [periplasm]. ammonia transport via diffusion (extracellular to periplasm), encoded by EMLEAOCG_01844 or EMLEAOCG_00805 or EMLEAOCG_03239 or EMLEAOCG_02531.
- hydrogen peroxide [extracellular space] <=> hydrogen peroxide [periplasm]. hydrogen peroxide transport via diffusion (external), encoded by EMLEAOCG_03239 or EMLEAOCG_02531 or EMLEAOCG_01844 or EMLEAOCG_00805.
- adenine [extracellular space] <=> adenine [periplasm]. adenine transport via diffusion (extracellular to periplasm), encoded by EMLEAOCG_03239 or EMLEAOCG_02531 or EMLEAOCG_01844 or EMLEAOCG_00805.
- arsenite(3-) [extracellular space] <=> arsenite(3-) [periplasm]. arsenite transport via diffusion (extracellular to periplasm), encoded by EMLEAOCG_03239 or EMLEAOCG_02531 or EMLEAOCG_01844 or EMLEAOCG_00805.
- agmatinium(2+) [extracellular space] <=> agmatinium(2+) [periplasm]. agmatine transport via diffusion (extracellular to periplasm), encoded by EMLEAOCG_03239 or EMLEAOCG_02531 or EMLEAOCG_01844 or EMLEAOCG_00805.
- L-alanine [extracellular space] <=> L-alanine [periplasm]. L-alanine transport via diffusion (extracellular to periplasm), encoded by EMLEAOCG_03239 or EMLEAOCG_01844 or EMLEAOCG_00805 or EMLEAOCG_02531.
- beta-alanine [extracellular space] <=> beta-alanine [periplasm]. beta-alanine transport via diffusion (extracellular to periplasm), encoded by EMLEAOCG_03239 or EMLEAOCG_02531 or EMLEAOCG_01844 or EMLEAOCG_00805.
- D-alanine [extracellular space] <=> D-alanine [periplasm]. D-Alanine transport via diffusion (extracellular to periplasm), encoded by EMLEAOCG_03239 or EMLEAOCG_02531 or EMLEAOCG_01844 or EMLEAOCG_00805.
- 2-(alpha-D-mannosyl)-D-glycerate [extracellular space] <=> 2-(alpha-D-mannosyl)-D-glycerate [periplasm]. 2-O-alpha-mannosyl-D-glycerate transport via diffusion (extracellular to periplasm), encoded by EMLEAOCG_03239 or EMLEAOCG_02531 or EMLEAOCG_01844 or EMLEAOCG_00805.
- adenosine 5'-monophosphate(2-) [extracellular space] <=> adenosine 5'-monophosphate(2-) [periplasm]. AMP transport via diffusion (extracellular to periplasm), encoded by EMLEAOCG_00805 or EMLEAOCG_03239 or EMLEAOCG_02531 or EMLEAOCG_01844.
- D-fructofuranuronate [extracellular space] <=> D-fructofuranuronate [periplasm]. D-fructuronate transport via diffusion (extracellular), encoded by EMLEAOCG_03239 or EMLEAOCG_02531 or EMLEAOCG_01844 or EMLEAOCG_00805.
- aldehydo-L-arabinose [extracellular space] <=> aldehydo-L-arabinose [periplasm]. L-arabinose transport via diffusion (extracellular to periplasm), encoded by EMLEAOCG_03239 or EMLEAOCG_02531 or EMLEAOCG_01844 or EMLEAOCG_00805.
- L-argininium(1+) [extracellular space] <=> L-argininium(1+) [periplasm]. L-arginine transport via diffusion (extracellular to periplasm), encoded by EMLEAOCG_03239 or EMLEAOCG_02531 or EMLEAOCG_01844 or EMLEAOCG_00805.
- L-ascorbic acid [extracellular space] <=> L-ascorbic acid [periplasm]. L-ascorbate transport via diffusion (extracellular to periplasm), encoded by EMLEAOCG_03239 or EMLEAOCG_02531 or EMLEAOCG_01844 or EMLEAOCG_00805.
- D-glycerate [extracellular space] <=> D-glycerate [periplasm]. D-glycerate transport via diffusion (extracellular to periplasm), encoded by EMLEAOCG_03239 or EMLEAOCG_02531 or EMLEAOCG_01844 or EMLEAOCG_00805.
- butyrate [extracellular space] <=> butyrate [periplasm]. Butyrate transport via diffusion (extracellular to periplasm), encoded by EMLEAOCG_03239 or EMLEAOCG_02531 or EMLEAOCG_01844 or EMLEAOCG_00805.
- choline [extracellular space] <=> choline [periplasm]. choline transport via diffusion (extracellular to periplasm), encoded by EMLEAOCG_03239 or EMLEAOCG_02531 or EMLEAOCG_01844 or EMLEAOCG_00805.
- S-methyl-L-methionine [extracellular space] <=> S-methyl-L-methionine [periplasm]. S-methyl-L-methionine transport via diffusion (extracellular to periplasm), encoded by EMLEAOCG_03239 or EMLEAOCG_02531 or EMLEAOCG_01844 or EMLEAOCG_00805.
- iron(3+) [extracellular space] <=> iron(3+) [periplasm]. iron (III) transport via diffusion (extracellular to periplasm), encoded by EMLEAOCG_03239 or EMLEAOCG_02531 or EMLEAOCG_01844 or EMLEAOCG_00805.
- magnesium(2+) [extracellular space] <=> magnesium(2+) [periplasm]. magnesium (Mg+2) transport via diffusion (extracellular to periplasm), encoded by EMLEAOCG_03239 or EMLEAOCG_02531 or EMLEAOCG_01844 or EMLEAOCG_00805.
- zinc(2+) [extracellular space] <=> zinc(2+) [periplasm]. zinc (Zn+2) transport via diffusion (extracellular to periplasm), encoded by EMLEAOCG_03239 or EMLEAOCG_02531 or EMLEAOCG_01844 or EMLEAOCG_00805.
- cadmium(2+) [extracellular space] <=> cadmium(2+) [periplasm]. cadmium (Cd+2) transport via diffusion (extracellular to periplasm), encoded by EMLEAOCG_03239 or EMLEAOCG_02531 or EMLEAOCG_01844 or EMLEAOCG_00805.
- CO2 [extracellular space] <=> CO2 [periplasm]. CO2 transport via diffusion (extracellular to periplasm), encoded by EMLEAOCG_03239 or EMLEAOCG_02531 or EMLEAOCG_01844 or EMLEAOCG_00805.
- (R)-carnitine [extracellular space] <=> (R)-carnitine [periplasm]. L-carnitine transport via diffusion (extracellular to periplasm), encoded by EMLEAOCG_03239 or EMLEAOCG_02531 or EMLEAOCG_01844 or EMLEAOCG_00805.
- cobalt(2+) [extracellular space] <=> cobalt(2+) [periplasm]. cobalt (Co+2) transport via diffusion (extracellular to periplasm), encoded by EMLEAOCG_03239 or EMLEAOCG_02531 or EMLEAOCG_01844 or EMLEAOCG_00805.
- 2'-deoxyinosine [extracellular space] <=> 2'-deoxyinosine [periplasm]. deoxyinosine transport via diffusion (extracellular to periplasm), encoded by EMLEAOCG_03239 or EMLEAOCG_02531 or EMLEAOCG_01844 or EMLEAOCG_00805.
- 2'-deoxyinosine 5'-phosphate(2-) [extracellular space] <=> 2'-deoxyinosine 5'-phosphate(2-) [periplasm]. dIMP transport via diffusion (extracellular to periplasm), encoded by EMLEAOCG_03239 or EMLEAOCG_02531 or EMLEAOCG_01844 or EMLEAOCG_00805.
- dimethyl sulfide [extracellular space] <=> dimethyl sulfide [periplasm]. Dimethyl sulfide transport via diffusion (extracellular to periplasm), encoded by EMLEAOCG_03239 or EMLEAOCG_02531 or EMLEAOCG_01844 or EMLEAOCG_00805.
- cytosine [extracellular space] <=> cytosine [periplasm]. cytosine transport via diffusion (extracellular to periplasm), encoded by EMLEAOCG_03239 or EMLEAOCG_02531 or EMLEAOCG_01844 or EMLEAOCG_00805.
- cyanate [extracellular space] <=> cyanate [periplasm]. Cyanate transport via diffusion (extracellular to periplasm), encoded by EMLEAOCG_00805 or EMLEAOCG_03239 or EMLEAOCG_02531 or EMLEAOCG_01844.
- mercury(2+) [extracellular space] <=> mercury(2+) [periplasm]. mercury (Hg+2) transport via diffusion (extracellular to periplasm), encoded by EMLEAOCG_03239 or EMLEAOCG_02531 or EMLEAOCG_01844 or EMLEAOCG_00805.
- xanthosine [extracellular space] <=> xanthosine [periplasm]. xanthosine transport via diffusion (extracellular to periplasm), encoded by EMLEAOCG_03239 or EMLEAOCG_02531 or EMLEAOCG_01844 or EMLEAOCG_00805.
- L-cysteine zwitterion [extracellular space] <=> L-cysteine zwitterion [periplasm]. L-cysteine transport via diffusion (extracellular to periplasm), encoded by EMLEAOCG_03239 or EMLEAOCG_02531 or EMLEAOCG_01844 or EMLEAOCG_00805.
- cytidine [extracellular space] <=> cytidine [periplasm]. cytidine transport via diffusion (extracellular to periplasm), encoded by EMLEAOCG_03239 or EMLEAOCG_02531 or EMLEAOCG_01844 or EMLEAOCG_00805.
- L-alanine-D-glutamate-meso-2,6-diaminoheptanedioate-D-alanine [extracellular space] <=> L-alanine-D-glutamate-meso-2,6-diaminoheptanedioate-D-alanine [periplasm]. LalaDgluMdapDala (pentapeptide) transport via diffusion (extracellular to periplasm), encoded by EMLEAOCG_03239 or EMLEAOCG_02531 or EMLEAOCG_01844 or EMLEAOCG_00805.
- dihydroxyacetone [extracellular space] <=> dihydroxyacetone [periplasm]. Dihydroxyacetone transport via diffusion (extracellular to periplasm), encoded by EMLEAOCG_03239 or EMLEAOCG_02531 or EMLEAOCG_01844 or EMLEAOCG_00805.
- ethanol [extracellular space] <=> ethanol [periplasm]. ethanol transport via diffusion (extracellular to periplasm), encoded by EMLEAOCG_03239 or EMLEAOCG_02531 or EMLEAOCG_01844 or EMLEAOCG_00805.
- decanoate [extracellular space] <=> decanoate [periplasm]. Decanoate transport via diffusion (extracellular to periplasm), encoded by EMLEAOCG_03239 or EMLEAOCG_02531 or EMLEAOCG_01844 or EMLEAOCG_00805.
- acetoacetate [extracellular space] <=> acetoacetate [periplasm]. acetoacetate transport via diffusion (extracellular to periplasm), encoded by EMLEAOCG_03239 or EMLEAOCG_02531 or EMLEAOCG_01844 or EMLEAOCG_00805.
- 2'-deoxyguanosine [extracellular space] <=> 2'-deoxyguanosine [periplasm]. deoxyguanosine transport via diffusion (extracellular to periplasm), encoded by EMLEAOCG_03239 or EMLEAOCG_02531 or EMLEAOCG_01844 or EMLEAOCG_00805.
- hydrogen sulfide [extracellular space] <=> hydrogen sulfide [periplasm]. h2s transport via diffusion (extracellular to periplasm), encoded by EMLEAOCG_01844 or EMLEAOCG_00805 or EMLEAOCG_03239 or EMLEAOCG_02531.
- tyraminium [extracellular space] <=> tyraminium [periplasm]. tyramine transport via diffusion (extracellular to periplasm), encoded by EMLEAOCG_03239 or EMLEAOCG_02531 or EMLEAOCG_01844 or EMLEAOCG_00805.
- cytidine 5'-monophosphate(2-) [extracellular space] <=> cytidine 5'-monophosphate(2-) [periplasm]. CMP transport via diffusion (extracellular to periplasm), encoded by EMLEAOCG_03239 or EMLEAOCG_02531 or EMLEAOCG_01844 or EMLEAOCG_00805.
- dUMP(2-) [extracellular space] <=> dUMP(2-) [periplasm]. dUMP transport via diffusion (extracellular to periplasm), encoded by EMLEAOCG_03239 or EMLEAOCG_02531 or EMLEAOCG_01844 or EMLEAOCG_00805.
- 5'-xanthylate(2-) [extracellular space] <=> 5'-xanthylate(2-) [periplasm]. XMP transport via diffusion (extracellular to periplasm), encoded by EMLEAOCG_03239 or EMLEAOCG_02531 or EMLEAOCG_01844 or EMLEAOCG_00805.
- L-alanine-D-glutamate-meso-2,6-diaminoheptanedioate [extracellular space] <=> L-alanine-D-glutamate-meso-2,6-diaminoheptanedioate [periplasm]. LalaDgluMdap (tripeptide) transport via diffusion (extracellular to periplasm), encoded by EMLEAOCG_03239 or EMLEAOCG_02531 or EMLEAOCG_01844 or EMLEAOCG_00805.
- N-Acetyl-D-glucosamine(anhydrous)N-Acetylmuramic acid [extracellular space] <=> N-Acetyl-D-glucosamine(anhydrous)N-Acetylmuramic acid [periplasm]. GlcNAc-anhMurNAc transport via diffusion (extracellular to periplasm), encoded by EMLEAOCG_03239 or EMLEAOCG_02531 or EMLEAOCG_01844 or EMLEAOCG_00805.
- formaldehyde [extracellular space] <=> formaldehyde [periplasm]. formaldehyde transport via diffusion (extracellular to periplasm), encoded by EMLEAOCG_03239 or EMLEAOCG_02531 or EMLEAOCG_01844 or EMLEAOCG_00805.
- copper(2+) [extracellular space] <=> copper(2+) [periplasm]. copper (Cu+2) transport via diffusion (extracellular to periplasm), encoded by EMLEAOCG_01844 or EMLEAOCG_00805 or EMLEAOCG_03239 or EMLEAOCG_02531.
- chloride [extracellular space] <=> chloride [periplasm]. chloride (Cl-1) transport via diffusion (extracellular to periplasm), encoded by EMLEAOCG_03239 or EMLEAOCG_02531 or EMLEAOCG_01844 or EMLEAOCG_00805.
- D-cysteine zwitterion [extracellular space] <=> D-cysteine zwitterion [periplasm]. D-cysteine transport via diffusion (extracellular to periplasm), encoded by EMLEAOCG_03239 or EMLEAOCG_02531 or EMLEAOCG_01844 or EMLEAOCG_00805.
- guanosine 5'-monophosphate(2-) [extracellular space] <=> guanosine 5'-monophosphate(2-) [periplasm]. GMP transport via diffusion (extracellular to periplasm), encoded by EMLEAOCG_00805 or EMLEAOCG_03239 or EMLEAOCG_02531 or EMLEAOCG_01844.
- IMP(2-) [extracellular space] <=> IMP(2-) [periplasm]. IMP transport via diffusion (extracellular to periplasm), encoded by EMLEAOCG_03239 or EMLEAOCG_02531 or EMLEAOCG_01844 or EMLEAOCG_00805.
- 1-(sn-glycero-3-O-phosphonato)-1D-myo-inositol [extracellular space] <=> 1-(sn-glycero-3-O-phosphonato)-1D-myo-inositol [periplasm]. glycero-3-phospho-1-inositol transport via diffusion (extracellular to periplasm), encoded by EMLEAOCG_03239 or EMLEAOCG_02531 or EMLEAOCG_01844 or EMLEAOCG_00805.
- sn-glycero-3-phosphoglycerol(1-) [extracellular space] <=> sn-glycero-3-phosphoglycerol(1-) [periplasm]. glycerophoglycerol transport via diffusion (extracellular to periplasm), encoded by EMLEAOCG_03239 or EMLEAOCG_02531 or EMLEAOCG_01844 or EMLEAOCG_00805.
- glycerophosphatidylethanolamine [extracellular space] <=> glycerophosphatidylethanolamine [periplasm]. glycero-3-phosphoethanolamine transport via diffusion (extracellular to periplasm), encoded by EMLEAOCG_02531 or EMLEAOCG_01844 or EMLEAOCG_00805 or EMLEAOCG_03239.
- choline alfoscerate [extracellular space] <=> choline alfoscerate [periplasm]. glycero-3-phosphocholine transport via diffusion (extracellular to periplasm), encoded by EMLEAOCG_03239 or EMLEAOCG_02531 or EMLEAOCG_01844 or EMLEAOCG_00805.
- uridine 5'-monophosphate(2-) [extracellular space] <=> uridine 5'-monophosphate(2-) [periplasm]. UMP transport via diffusion (extracellular to periplasm), encoded by EMLEAOCG_02531 or EMLEAOCG_01844 or EMLEAOCG_00805 or EMLEAOCG_03239.
- D-glucopyranose 1-phosphate(2-) [extracellular space] <=> D-glucopyranose 1-phosphate(2-) [periplasm]. D-glucose 1-phosphate transport via diffusion, encoded by EMLEAOCG_03239 or EMLEAOCG_02531 or EMLEAOCG_01844 or EMLEAOCG_00805.
- shikimate [extracellular space] <=> shikimate [periplasm]. shikimate transport via diffusion (extracellular to periplasm), encoded by EMLEAOCG_03239 or EMLEAOCG_02531 or EMLEAOCG_01844 or EMLEAOCG_00805.
- manganese(2+) [extracellular space] <=> manganese(2+) [periplasm]. Manganese (Mn+2) transport via diffusion (extracellular to periplasm), encoded by EMLEAOCG_03239 or EMLEAOCG_02531 or EMLEAOCG_01844 or EMLEAOCG_00805.
- alpha-D-galactose 1-phosphate(2-) [extracellular space] <=> alpha-D-galactose 1-phosphate(2-) [periplasm]. D-galactose 1-phosphate transport via diffusion (extracellular to periplasm), encoded by EMLEAOCG_03239 or EMLEAOCG_02531 or EMLEAOCG_01844 or EMLEAOCG_00805.
- superoxide [extracellular space] <=> superoxide [periplasm]. superoxide anion transport via diffusion (extracellular to periplasm), encoded by EMLEAOCG_01844 or EMLEAOCG_00805 or EMLEAOCG_03239 or EMLEAOCG_02531.
- L-homoserine [extracellular space] <=> L-homoserine [periplasm]. L-homoserine transport via diffusion (extracellular to periplasm), encoded by EMLEAOCG_03239 or EMLEAOCG_02531 or EMLEAOCG_01844 or EMLEAOCG_00805.
- sulfur dioxide [extracellular space] <=> sulfur dioxide [periplasm]. SO2 transport via diffusion (extracellular to periplasm), encoded by EMLEAOCG_03239 or EMLEAOCG_02531 or EMLEAOCG_01844 or EMLEAOCG_00805.
- 2'-deoxyadenosine 5'-monophosphate(2-) [extracellular space] <=> 2'-deoxyadenosine 5'-monophosphate(2-) [periplasm]. dAMP transport via diffusion (extracellular to periplasm), encoded by EMLEAOCG_03239 or EMLEAOCG_02531 or EMLEAOCG_01844 or EMLEAOCG_00805.
- 2'-deoxycytosine 5'-monophosphate(2-) [extracellular space] <=> 2'-deoxycytosine 5'-monophosphate(2-) [periplasm]. dCMP transport via diffusion (extracellular to periplasm), encoded by EMLEAOCG_03239 or EMLEAOCG_02531 or EMLEAOCG_01844 or EMLEAOCG_00805.
- 2'-deoxyguanosine 5'-monophosphate(2-) [extracellular space] <=> 2'-deoxyguanosine 5'-monophosphate(2-) [periplasm]. dGMP transport via diffusion (extracellular to periplasm), encoded by EMLEAOCG_03239 or EMLEAOCG_02531 or EMLEAOCG_01844 or EMLEAOCG_00805.
- dTMP(2-) [extracellular space] <=> dTMP(2-) [periplasm]. dTMP transport via diffusion (extracellular to periplasm), encoded by EMLEAOCG_03239 or EMLEAOCG_02531 or EMLEAOCG_01844 or EMLEAOCG_00805.
- O-acetyl-L-serine [extracellular space] <=> O-acetyl-L-serine [periplasm]. O-Acetyl-L-serine transport via diffusion (extracellular to periplasm), encoded by EMLEAOCG_01844 or EMLEAOCG_00805 or EMLEAOCG_03239 or EMLEAOCG_02531.
- D-alanyl-D-alanine zwitterion [extracellular space] <=> D-alanyl-D-alanine zwitterion [periplasm]. D-alanyl-D-alanine (DalaDala) transport via diffusion (extracellular to periplasm), encoded by EMLEAOCG_03239 or EMLEAOCG_02531 or EMLEAOCG_01844 or EMLEAOCG_00805.
- (S)-malate(2-) [extracellular space] <=> (S)-malate(2-) [periplasm]. Malate transport via diffusion (extracellular to periplasm), encoded by EMLEAOCG_03239 or EMLEAOCG_02531 or EMLEAOCG_01844 or EMLEAOCG_00805.
- nitrate [extracellular space] <=> nitrate [periplasm]. nitrate transport via diffusion (extracellular to periplasm), encoded by EMLEAOCG_01844 or EMLEAOCG_03239 or EMLEAOCG_02531 or EMLEAOCG_00805.
- D-ribofuranose [extracellular space] <=> D-ribofuranose [periplasm]. ribose transport via diffusion (extracellular to periplasm), encoded by EMLEAOCG_03239 or EMLEAOCG_02531 or EMLEAOCG_01844 or EMLEAOCG_00805.
- thiamine(1+) [extracellular space] <=> thiamine(1+) [periplasm]. Thiamine transport via diffusion (extracellular to periplasm), encoded by EMLEAOCG_03239 or EMLEAOCG_02531 or EMLEAOCG_01844 or EMLEAOCG_00805.
- L-xylulose [extracellular space] <=> L-xylulose [periplasm]. L-xylulose transport via diffusion (extracellular to periplasm), encoded by EMLEAOCG_03239 or EMLEAOCG_02531 or EMLEAOCG_01844 or EMLEAOCG_00805.
- aldehydo-D-allose [extracellular space] <=> aldehydo-D-allose [periplasm]. Allose transport via diffusion (extracellular to periplasm), encoded by EMLEAOCG_02531 or EMLEAOCG_03239 or EMLEAOCG_01844 or EMLEAOCG_00805.
- 3,4-dihydroxyphenylacetaldehyde [extracellular space] <=> 3,4-dihydroxyphenylacetaldehyde [periplasm]. dihydroxyphenylacetaldehyde transport via diffusion (extracellular to periplasm), encoded by EMLEAOCG_03239 or EMLEAOCG_02531 or EMLEAOCG_01844 or EMLEAOCG_00805.
- L-proline [extracellular space] <=> L-proline [periplasm]. L-proline transport via diffusion (extracellular to periplasm), encoded by EMLEAOCG_01844 or EMLEAOCG_00805 or EMLEAOCG_03239 or EMLEAOCG_02531.
- 2,3-diaminopropionate [extracellular space] <=> 2,3-diaminopropionate [periplasm]. 2,3-diaminopropionate transport via diffusion, encoded by EMLEAOCG_03239 or EMLEAOCG_02531 or EMLEAOCG_01844 or EMLEAOCG_00805.
- guanosine [extracellular space] <=> guanosine [periplasm]. guanosine transport via diffusion (extracellular to periplasm), encoded by EMLEAOCG_03239 or EMLEAOCG_02531 or EMLEAOCG_01844 or EMLEAOCG_00805.
- D-glucitol [extracellular space] <=> D-glucitol [periplasm]. D-sorbitol transport via diffusion (extracellular to periplasm), encoded by EMLEAOCG_03239 or EMLEAOCG_02531 or EMLEAOCG_01844 or EMLEAOCG_00805.
- formate [extracellular space] <=> formate [periplasm]. formate transport via diffusion (extracellular to periplasm), encoded by EMLEAOCG_03239 or EMLEAOCG_02531 or EMLEAOCG_01844 or EMLEAOCG_00805.
- D-glucopyranose [extracellular space] <=> D-glucopyranose [periplasm]. glucose transport via diffusion (extracellular to periplasm), encoded by EMLEAOCG_03239 or EMLEAOCG_02531 or EMLEAOCG_01844 or EMLEAOCG_00805.
- 2-oxoglutarate(2-) [extracellular space] <=> 2-oxoglutarate(2-) [periplasm]. alpha-ketoglutarate transport via diffusion (extracellular to periplasm), encoded by EMLEAOCG_03239 or EMLEAOCG_02531 or EMLEAOCG_01844 or EMLEAOCG_00805.
- 1-(5-hydroxy-2-oxo-2,3-dihydroimidazol-4-yl)urea [extracellular space] <=> 1-(5-hydroxy-2-oxo-2,3-dihydroimidazol-4-yl)urea [periplasm]. allantoin transport via diffusion (extracellular to periplasm), encoded by EMLEAOCG_03239 or EMLEAOCG_02531 or EMLEAOCG_01844 or EMLEAOCG_00805.
- L-asparagine [extracellular space] <=> L-asparagine [periplasm]. L-asparagine transport via diffusion (extracellular to periplasm), encoded by EMLEAOCG_03239 or EMLEAOCG_02531 or EMLEAOCG_01844 or EMLEAOCG_00805.
- propanal [extracellular space] <=> propanal [periplasm]. propanal transport via diffusion (extracellular to periplasm), encoded by EMLEAOCG_03239 or EMLEAOCG_02531 or EMLEAOCG_01844 or EMLEAOCG_00805.
- calcium(2+) [extracellular space] <=> calcium(2+) [periplasm]. calcium (Ca+2) transport via diffusion (extracellular to periplasm) (EC 3.6.3.8), encoded by EMLEAOCG_03239 or EMLEAOCG_02531 or EMLEAOCG_01844 or EMLEAOCG_00805.
- copper(1+) [extracellular space] <=> copper(1+) [periplasm]. copper (Cu+1) transport via diffusion (extracellular to periplasm), encoded by EMLEAOCG_03239 or EMLEAOCG_02531 or EMLEAOCG_01844 or EMLEAOCG_00805.
- (R)-propane-1,2-diol [extracellular space] <=> (R)-propane-1,2-diol [periplasm]. (R)-Propane-1,2-diol transport via diffusion (extracellular to periplasm), encoded by EMLEAOCG_03239 or EMLEAOCG_02531 or EMLEAOCG_01844 or EMLEAOCG_00805.
- L-prolinylglycine zwitterion [extracellular space] <=> L-prolinylglycine zwitterion [periplasm]. L-Prolinylglycine transport via diffusion (extracellular to periplasm), encoded by EMLEAOCG_03239 or EMLEAOCG_02531 or EMLEAOCG_01844 or EMLEAOCG_00805.
- beta-D-fructofuranose 6-phosphate(2-) [extracellular space] <=> beta-D-fructofuranose 6-phosphate(2-) [periplasm]. fructose 6-phosphate transport via diffusion (extracellular to periplasm), encoded by EMLEAOCG_03239 or EMLEAOCG_02531 or EMLEAOCG_01844 or EMLEAOCG_00805.
- alpha-D-glucosamine 6-phosphate(1-) [extracellular space] <=> alpha-D-glucosamine 6-phosphate(1-) [periplasm]. D-glucosamine 6-phosphate transport via diffusion (extracellular to periplasm), encoded by EMLEAOCG_03239 or EMLEAOCG_02531 or EMLEAOCG_01844 or EMLEAOCG_00805.
- L-cysteinylglycine zwitterion [extracellular space] <=> L-cysteinylglycine zwitterion [periplasm]. L-Cysteinylglycine transport via diffusion (extracellular to periplasm), encoded by EMLEAOCG_03239 or EMLEAOCG_02531 or EMLEAOCG_01844 or EMLEAOCG_00805.
- glutathione disulfide(2-) [extracellular space] <=> glutathione disulfide(2-) [periplasm]. glutathione (ox) transport via diffusion (extracellular to periplasm), encoded by EMLEAOCG_03239 or EMLEAOCG_02531 or EMLEAOCG_01844 or EMLEAOCG_00805.
- glutathionate(1-) [extracellular space] <=> glutathionate(1-) [periplasm]. glutathione transport via diffusion (extracellular to periplasm), encoded by EMLEAOCG_03239 or EMLEAOCG_02531 or EMLEAOCG_01844 or EMLEAOCG_00805.
- L-galactonate [extracellular space] <=> L-galactonate [periplasm]. L-galactonate transport via diffusion (extracellular to periplasm), encoded by EMLEAOCG_00805 or EMLEAOCG_01844 or EMLEAOCG_02531 or EMLEAOCG_03239.
- (R)-malate(2-) [extracellular space] <=> (R)-malate(2-) [periplasm]. D-Malate transport via diffusion (extracellular to periplasm), encoded by EMLEAOCG_01844 or EMLEAOCG_00805 or EMLEAOCG_03239 or EMLEAOCG_02531.
- orotate [extracellular space] <=> orotate [periplasm]. Orotate transport via diffusion (extracellular to periplasm), encoded by EMLEAOCG_01844 or EMLEAOCG_02531 or EMLEAOCG_00805 or EMLEAOCG_03239.
- 5-dehydro-D-gluconate [extracellular space] <=> 5-dehydro-D-gluconate [periplasm]. 5-Dehydro-D-gluconate transport via diffusion (extracellular to periplasm), encoded by EMLEAOCG_01844 or EMLEAOCG_03239 or EMLEAOCG_02531 or EMLEAOCG_00805.
- tungstate [extracellular space] <=> tungstate [periplasm]. tungstate transport via diffusion (extracellular to periplasm), encoded by EMLEAOCG_02531 or EMLEAOCG_00805 or EMLEAOCG_01844 or EMLEAOCG_03239.
- S-methyl-5-thio-D-ribofuranose [extracellular space] <=> S-methyl-5-thio-D-ribofuranose [periplasm]. 5-Methylthio-D-ribose transport via proton diffusion (extracellular to periplasm), encoded by EMLEAOCG_01844 or EMLEAOCG_02531 or EMLEAOCG_00805 or EMLEAOCG_03239.
- propionate [extracellular space] <=> propionate [periplasm]. propionate transport via diffusion, encoded by EMLEAOCG_03239 or EMLEAOCG_01844 or EMLEAOCG_02531 or EMLEAOCG_00805.
- psicosyllysine(1+) [extracellular space] <=> psicosyllysine(1+) [periplasm]. psicoselysine transporter via diffusion (extracellular), encoded by EMLEAOCG_02531 or EMLEAOCG_00805 or EMLEAOCG_01844 or EMLEAOCG_03239.
- thymine [extracellular space] <=> thymine [periplasm]. thymine transport via diffusion (extracellular to periplasm), encoded by EMLEAOCG_03239 or EMLEAOCG_01844 or EMLEAOCG_00805 or EMLEAOCG_02531.
- L-alanyl-D-glutamate(1-) [extracellular space] <=> L-alanyl-D-glutamate(1-) [periplasm]. L-alanyl-D-glutamate transport via diffusion (extracellular to periplasm), encoded by EMLEAOCG_00805 or EMLEAOCG_01844 or EMLEAOCG_03239 or EMLEAOCG_02531.
- 3-hydroxypropionate [extracellular space] <=> 3-hydroxypropionate [periplasm]. 3-hydroxypropionate transport via diffusion (extracellular to periplasm), encoded by EMLEAOCG_01844 or EMLEAOCG_02531 or EMLEAOCG_00805 or EMLEAOCG_03239.
- minocycline zwitterion [extracellular space] <=> minocycline zwitterion [periplasm]. Minocycline transport via diffusion (extracellular to periplasm), encoded by EMLEAOCG_01844 or EMLEAOCG_03239 or EMLEAOCG_02531 or EMLEAOCG_00805.
- doxorubicin [extracellular space] <=> doxorubicin [periplasm]. Doxorubicin transport via diffusion (extracellular to periplasm), encoded by EMLEAOCG_02531 or EMLEAOCG_00805 or EMLEAOCG_01844 or EMLEAOCG_03239.
- selenate [extracellular space] <=> selenate [periplasm]. selenate transport via diffusion (extracellular to periplasm), encoded by EMLEAOCG_01844 or EMLEAOCG_02531 or EMLEAOCG_00805 or EMLEAOCG_03239.
- methanol [extracellular space] <=> methanol [periplasm]. Methanol transport via diffusion (extracellular to periplasm), encoded by EMLEAOCG_02531 or EMLEAOCG_01844 or EMLEAOCG_00805 or EMLEAOCG_03239.
- tetracycline zwitterion [extracellular space] <=> tetracycline zwitterion [periplasm]. Tetracycline transport via diffusion (extracellular to periplasm), encoded by EMLEAOCG_02531 or EMLEAOCG_03239 or EMLEAOCG_01844 or EMLEAOCG_00805.
- chloramphenicol [extracellular space] <=> chloramphenicol [periplasm]. Chloramphenicol transport via diffusion (extracellular to periplasm), encoded by EMLEAOCG_00805 or EMLEAOCG_02531 or EMLEAOCG_01844 or EMLEAOCG_03239.
- L-alanyl-L-glutamate(1-) [extracellular space] <=> L-alanyl-L-glutamate(1-) [periplasm]. L-alanyl-L-glutamate transport via diffusion (extracellular to periplasm), encoded by EMLEAOCG_01844 or EMLEAOCG_03239 or EMLEAOCG_02531 or EMLEAOCG_00805.
- selenite(2-) [extracellular space] <=> selenite(2-) [periplasm]. selenite transport via diffusion (extracellular to periplasm), encoded by EMLEAOCG_01844 or EMLEAOCG_02531 or EMLEAOCG_00805 or EMLEAOCG_03239.
- D-tartrate(2-) [extracellular space] <=> D-tartrate(2-) [periplasm]. D-tartrate transport via diffusion (extracellular to periplasm), encoded by EMLEAOCG_01844 or EMLEAOCG_00805 or EMLEAOCG_03239 or EMLEAOCG_02531.
- biotinate [extracellular space] <=> biotinate [periplasm]. Biotin transport via diffusion (extracellular to periplasm), encoded by EMLEAOCG_00805 or EMLEAOCG_01844 or EMLEAOCG_03239 or EMLEAOCG_02531.
- hydroquinone O-beta-D-glucopyranoside [extracellular space] => hydroquinone O-beta-D-glucopyranoside [periplasm]. arbutin transport via diffusion (extracellular to periplasm), encoded by EMLEAOCG_00805 or EMLEAOCG_02531 or EMLEAOCG_01844 or EMLEAOCG_03239.
- pyridoxal [extracellular space] <=> pyridoxal [periplasm]. pyridoxal transport via diffusion (extracellular), encoded by EMLEAOCG_00805 or EMLEAOCG_02531 or EMLEAOCG_01844 or EMLEAOCG_03239.
- pyridoxine [extracellular space] <=> pyridoxine [periplasm]. pyridoxine transport via diffusion (extracellular), encoded by EMLEAOCG_00805 or EMLEAOCG_02531 or EMLEAOCG_01844 or EMLEAOCG_03239.
- D-xylonate [extracellular space] <=> D-xylonate [periplasm]. D-xylonate transport via diffusion (extracellular), encoded by EMLEAOCG_01844 or EMLEAOCG_02531 or EMLEAOCG_00805.
- pyridoxaminium(1+) [extracellular space] <=> pyridoxaminium(1+) [periplasm]. pyridoxamine transport via diffusion (extracellular), encoded by EMLEAOCG_00805 or EMLEAOCG_02531 or EMLEAOCG_01844 or EMLEAOCG_03239.
- pseudouridine [extracellular space] <=> pseudouridine [periplasm]. Pseudouridine transport via diffusion (extracellular to periplasm), encoded by EMLEAOCG_02531 or EMLEAOCG_01844 or EMLEAOCG_00805 or EMLEAOCG_03239.
- N,N'-diacetylchitobiose [extracellular space] <=> N,N'-diacetylchitobiose [periplasm]. chitobiose transport via diffusion (extracellular to periplasm), encoded by EMLEAOCG_00805 or EMLEAOCG_02531 or EMLEAOCG_01844 or EMLEAOCG_03239 or EMLEAOCG_02843.
- (S)-carnitine [extracellular space] <=> (S)-carnitine [periplasm]. D-carnitine transport via diffusion (extracellular to periplasm), encoded by EMLEAOCG_01844 or EMLEAOCG_00805 or EMLEAOCG_03239 or EMLEAOCG_02531.
- 7H-purine-2,6,8-triol [extracellular space] <=> 7H-purine-2,6,8-triol [periplasm]. uric acid transport, encoded by EMLEAOCG_00805 or EMLEAOCG_03239 or EMLEAOCG_02531 or EMLEAOCG_01844.
- fluoride [periplasm] <=> fluoride [extracellular space]. Fluoride transport via diffusion, encoded by EMLEAOCG_03239 or EMLEAOCG_02531 or EMLEAOCG_00805 or EMLEAOCG_01844.
- L-cystine [extracellular space] <=> L-cystine [periplasm]. L cystine transport via diffusion extracellular to periplasm, encoded by EMLEAOCG_02531 or EMLEAOCG_03239 or EMLEAOCG_01844 or EMLEAOCG_00805.
- Fusidic acid [extracellular space] <=> Fusidic acid [periplasm]. Fusidic acid transport via diffusion (extracellular to periplasm), encoded by EMLEAOCG_00805 or EMLEAOCG_02531 or EMLEAOCG_01844 or EMLEAOCG_03239.
- (-)-quinic acid [extracellular space] <=> (-)-quinic acid [periplasm]. Quinate transport via diffusion (extracellular to periplasm), encoded by EMLEAOCG_00805 or EMLEAOCG_01844 or EMLEAOCG_03239 or EMLEAOCG_02531.